Valine, leucine, and isoleucine metabolism in Homo sapiens
Subsystem of blankName (saracardoso/Metabolic_Models), a genome-scale metabolic model of Homo sapiens. It holds 52 reactions and 48 genes.

reaction | equation | compartment | EC | gene rule | PMID
MAR03747 | AKG + valine → 3-methyl-2-oxobutyrate + glutamate | cytosol | 2.6.1.42 | BCAT1 | -
Formation of 2-Hydroxy-Isovalerate | 3-methyl-2-oxobutyrate + H+ + NADH ⇌ NAD+ + 2-Hydroxy-Isovalerate | cytosol | 1.1.1.27 | (LDHB and LDHA) or LDHB or LDHA or UEVLD or LDHC or LDHAL6A or LDHAL6B | 1429566
MAR03777 | AKG + isoleucine → 2-oxo-3-methylvalerate + glutamate | cytosol | 2.6.1.42 | BCAT1 | -
Formation of 2-Hydroxy-3-Methyl-Valerate | 2-oxo-3-methylvalerate + H+ + NADH → NAD+ + 2-Hydroxy-3-Methyl-Valerate | cytosol | 1.1.1.27 | (LDHB and LDHA) or LDHB or LDHA or UEVLD or LDHC or LDHAL6A or LDHAL6B | 1429566 Closed in the default model.
MAR04797 | 2-methyl-3-oxopropanoate + H2O + NAD+ → 2 H+ + methylmalonate + NADH | cytosol | 1.2.1.3 | ALDH3A2 or ALDH2 or ALDH1B1 or ALDH9A1 or ALDH7A1 | 10947204, 10989432, 1527093, 16683190, 8120000, 8155713, 8634152, 9787093 Closed in the default model.
MAR06923 | AKG + leucine → 4-methyl-2-oxopentanoate + glutamate | cytosol | 2.6.1.42, 2.6.1.6 | BCAT1 | -
MAR06924 | 4-methyl-2-oxopentanoate + O2 → beta-hydroxy-beta-methylbutyrate + CO2 | cytosol | 1.13.11.- | ALOXE3 or ALOX12B or IDO2 | 11027593, 11027593, 11027593, 11027593
MAR03769 | 3-methylcrotonyl-CoA + ubiquinol → isovaleryl-CoA + ubiquinone | mitochondria | 1.3.8.4 | IVD | 3597357, 9214289 Closed in the default model.
MAR03773 | 3-methylcrotonyl-CoA + ATP + HCO3- → 3-methylglutaconyl-CoA + ADP + H+ + Pi | mitochondria | 6.4.1.4 | MCCC1 and MCCC2 | 11401427
MAR03775 | 3-methylglutaconyl-CoA + H2O ⇌ HMG-CoA | mitochondria | 4.2.1.18 | AUH | 3071703
Formation of 3-Methyl-Glutaconate | 3-methylglutaconyl-CoA + H2O → CoA + H+ + 3-Methyl-Glutaconate | mitochondria | - | - | 7603789 Closed in the default model.
MAR03790 | 2-methyl-3-oxopropanoate + H2O + O2 → H+ + H2O2 + methylmalonate | cytosol | 1.2.3.1 | AOX1 | 11569919, 16143537 Closed in the default model.
Glycine N-Acyltransferase, Phenylacetate | glycine + phenylacetyl-CoA → CoA + H+ + Phenylacetylglycine_phacgly | cytosol | 2.3.1.13 | - | - Closed in the default model.
Formation of 3-Hydroxy-3-Methyl-Glutarate | H2O + HMG-CoA → CoA + H+ + 3-Hydroxy-3-Methyl-Glutarate | cytosol | - | - | 11755680, 20470824
Formation of 3-Methyl-Glutarate | H+ + NADPH + 3-Methyl-Glutaconate → NADP+ + 3-Methyl-Glutarate | cytosol | - | - | 20882351, 21050883 Closed in the default model.
Formation of 3-Hydroxy-Isovalerate | H2O + 3-Hydroxyisovaleryl Coenzyme A → CoA + H+ + 3-Hydroxyisovaleric Acid | mitochondria | - | - | 4684367, 7116632 Closed in the default model.
MAR03206 | 2-methylacetoacetyl-CoA + CoA → acetyl-CoA + propanoyl-CoA | mitochondria | 2.3.1.16 | HADHA and HADHB and ACAA2 | 10064897, 1121274, 15043762, 2575092, 6378901, 7958339
Acetylation of Isoleucine | acetyl-CoA + isoleucine → CoA + H+ + Acetyl Isoleucine (Chemspider Id: 9964364) | mitochondria | - | - | 24816252 Closed in the default model.
Acetylation of Leucine | acetyl-CoA + leucine → CoA + H+ + N-Acetylleucine | mitochondria | - | - | 24816252 Closed in the default model.
MAR03208 | ATP + HCO3- + propanoyl-CoA → ADP + H+ + methylmalonyl-CoA + Pi | mitochondria | 6.4.1.3 | PCCB and PCCA | 2740237, 6765947
MAR03213 | methylmalonyl-CoA → (R)-methylmalonyl-CoA | mitochondria | 5.1.99.1 | MCEE | 11481338, 2862845, 3071715, 13934211, 11481338 Closed in the default model.
MAR03215 | (R)-methylmalonyl-CoA → succinyl-CoA | mitochondria | 5.4.99.2 | MMUT | 2453061, 6124211, 9285782
MAR08787 | H+ + methylmalonyl-CoA → CO2 + propanoyl-CoA | mitochondria | 4.1.1.9 | MLYCD | - Closed in the default model.
MAR03211 | propanoyl-CoA + ubiquinone → acrylyl-CoA + ubiquinol | mitochondria | 1.3.8.7 | ACADM | 10502673, 3597357, 4062874
MAR03796 | AMP + H+ + propanoyl-CoA → CoA + propinol adenylate | mitochondria | 6.2.1.1, 6.2.1.17 | ACSS3 or ACSS2 or ACSS1 | 10843999, 1924964, 2009071, 2884217, 7341659 Closed in the default model.
(S)-Methylmalonyl Coenzyme A Hydrolase | H2O + methylmalonyl-CoA ⇌ CoA + H+ + methylmalonate | mitochondria | 3.1.2.17 | - | 3071714, 6885824
MAR03763 | CoA + H+ + methylmalonate → (R)-methylmalonyl-CoA + H2O | mitochondria | 3.1.2.17, 1.2.1.18 | ALDH6A1 | 3071714, 6885824
MAR03744 | AKG + valine → 3-methyl-2-oxobutyrate + glutamate | mitochondria | 2.6.1.42 | BCAT2 | 12234469, 12504794, 8938168, 9681479, 974100
MAR03748 | 3-methyl-2-oxobutyrate + CoA + NAD+ → CO2 + isobutyryl-CoA + NADH | mitochondria | 1.2.1.25 | BCKDHB and TMEM91 and BCKDHA | -
MAR06417 | CoA + S-(2-methylpropanoyl)-dihydrolipoamide ⇌ dihydrolipoamide + isobutyryl-CoA | mitochondria | 2.3.1.168 | DBT | 9665099, 2699399, 9665099, 2699399
MAR03751 | isobutyryl-CoA + ubiquinone → methacrylyl-CoA + ubiquinol | mitochondria | 1.3.8.1, 1.3.99.12 | ACADS or ACADSB | 12855692, 6401712, 6874697, 3597357
MAR03753 | H2O + methacrylyl-CoA → 3-hydroxyisobutyryl-CoA | mitochondria | 4.2.1.17 | HADHA and EHHADH and ECHS1 | 10671535, 12467702
MAR03755 | 3-hydroxyisobutyryl-CoA + H2O → 3-hydroxyisobutyrate + CoA + H+ | mitochondria | 3.1.2.4 | HIBCH | 11580916, 8188708
MAR03757 | 3-hydroxyisobutyrate + NAD+ → 2-methyl-3-oxopropanoate + H+ + NADH | mitochondria | 1.1.1.31, 1.1.1.35 | HSD17B10 or HIBADH or HADH | 10329704, 10989433, 16466957, 16794601, 6773478, 8313870, 8687463
MAR03761 | 2-methyl-3-oxopropanoate + CoA + NAD+ → (R)-methylmalonyl-CoA + H+ + NADH | mitochondria | 1.2.1.18 | ALDH6A1 | 10989432, 2768248
MAR03795 | 2-methyl-3-oxopropanoate + CoA + NAD+ → CO2 + NADH + propanoyl-CoA | mitochondria | 1.2.1.27 | ALDH6A1 | 10989432, 1527093, 2768248, 8120000
MAR08088 | 2-methyl-3-oxopropanoate + glutamate ⇌ AKG + L-3-amino-isobutanoate | mitochondria | 2.6.1.22 | ABAT | -
MAR03778 | AKG + isoleucine → 2-oxo-3-methylvalerate + glutamate | mitochondria | 2.6.1.42 | BCAT2 | 12234469, 12504794, 8938168, 9681479, 974100
MAR06419 | 2-oxo-3-methylvalerate + H+ + lipoamide → CO2 + S-(2-methylbutanoyl)-dihydrolipoamide | mitochondria | 1.2.4.4 | BCKDHB and TMEM91 and BCKDHA | 11839747, 12387880, 15576032
MAR06420 | CoA + S-(2-methylbutanoyl)-dihydrolipoamide → 2-methylbutyryl-CoA + dihydrolipoamide | mitochondria | 2.3.1.168 | DBT | 1943690
MAR03783 | 2-methylbutyryl-CoA + ubiquinone ⇌ tiglyl-CoA + ubiquinol | mitochondria | 1.3.8.1, 1.3.99.12 | ACADS or ACADSB | 6401712
MAR03785 | H2O + tiglyl-CoA → (S)-3-hydroxy-2-methylbutyryl-CoA | mitochondria | 4.2.1.17 | HADHA and EHHADH and ECHS1 | 10671535, 12467702
MAR03823 | (S)-3-hydroxy-2-methylbutyryl-CoA + NAD+ ⇌ 2-methylacetoacetyl-CoA + H+ + NADH | mitochondria | 1.1.1.178, 1.1.1.35 | HSD17B10 or HADH | 10329704, 7639524, 8687463
Formation of 2-Methyl-3-Hydroxy-Butyrate | (S)-3-hydroxy-2-methylbutyryl-CoA + H2O → CoA + H+ + 2-Methyl-3-Hydroxy-Butyrate | mitochondria | - | - | 10755375, 1861461, 8487503 Closed in the default model.
MAR03780 | 2-oxo-3-methylvalerate + CoA + NAD+ → 2-methylbutyryl-CoA + CO2 + NADH | mitochondria | 1.2.1.25 | BCKDHB and TMEM91 and BCKDHA | -
MAR03792 | 2-methyl-3-oxopropanoate + glutamate → AKG + D-3-amino-isobutanoate | mitochondria | 2.6.1.22, 2.6.1.40 | AGXT2 or ABAT | 5773299 Closed in the default model.
MAR03765 | AKG + leucine → 4-methyl-2-oxopentanoate + glutamate | mitochondria | 2.6.1.42, 2.6.1.6 | BCAT2 | 12234469, 12504794, 8938168, 9681479, 974100
MAR06421 | 4-methyl-2-oxopentanoate + H+ + lipoamide → CO2 + S-(3-methylbutanoyl)-dihydrolipoamide | mitochondria | 1.2.4.4 | BCKDHB and TMEM91 and BCKDHA | 11839747, 12387880, 15576032
MAR06422 | CoA + S-(3-methylbutanoyl)-dihydrolipoamide → dihydrolipoamide + isovaleryl-CoA | mitochondria | 2.3.1.168 | DBT | 1943690
MAR03767 | 4-methyl-2-oxopentanoate + CoA + NAD+ → CO2 + isovaleryl-CoA + NADH | mitochondria | 1.2.1.25 | BCKDHB and TMEM91 and BCKDHA | -
MAR03759 | 2-methyl-3-oxopropanoate + H2O + NAD+ → 2 H+ + methylmalonate + NADH | mitochondria | 1.2.1.3, 1.2.3.1 | ALDH3A2 or ALDH2 or ALDH1B1 or AOX1 or ALDH9A1 or ALDH7A1 | 10947204, 10989432, 1527093, 16683190, 8120000, 8155713, 8634152, 9787093 Closed in the default model.
MAR06416 | 3-methyl-2-oxobutyrate + H+ + lipoamide → CO2 + S-(2-methylpropanoyl)-dihydrolipoamide | mitochondria | 1.2.4.4 | BCKDHB and TMEM91 and BCKDHA | 11839747, 12387880, 15576032

Genes: HADHA, HADHB, ACAA2, PCCB, PCCA, ACADM, MCEE, MMUT, BCAT1, BCAT2, HSD17B10, HIBADH, HADH, ALDH6A1, ALDH3A2, ALDH2, ALDH1B1, ALDH9A1, ALDH7A1, DBT, BCKDHB, TMEM91, BCKDHA, ALOXE3, ALOX12B, IDO2, ABAT, MLYCD, ACADS, ACADSB, EHHADH, ECHS1, HIBCH, AOX1, IVD, MCCC1, MCCC2, AUH, AGXT2, ACSS3, ACSS2, ACSS1, LDHB, LDHA, UEVLD, LDHC, LDHAL6A, LDHAL6B